L-valine biosynthesis in an organism or community that the file does not name
Subsystem of C_symbiosum (DriesClose/Validation-PaRMMoSaHN), a genome-scale metabolic model of an organism or community that the file does not name. It holds 21 reactions and 10 genes.

1. L-Leucine:2-oxoglutarate aminotransferase (rxn00806_c0), EC 2.6.1.42
   2-Oxoglutarate + L-Leucine <=> L-Glutamate + 4MOP  (cytosol)
   Genes: NOEMGP_12645
   KEGG R01090; MetaNetX MNXR96229

2. L-Valine:2-oxoglutarate aminotransferase (rxn00903_c0), EC 2.6.1.42
   2-Oxoglutarate + L-Valine <=> L-Glutamate + 3-Methyl-2-oxobutanoate  (cytosol)
   Genes: NOEMGP_12645
   KEGG R01214; MetaNetX MNXR96230

3. L-Isoleucine:2-oxoglutarate aminotransferase (rxn01575_c0), EC 2.6.1.42
   2-Oxoglutarate + L-Isoleucine <=> L-Glutamate + 3MOP  (cytosol)
   Genes: NOEMGP_12645
   KEGG R02199; MetaNetX MNXR96228

4. (R)-2,3-Dihydroxy-3-methylbutanoate:NADP+ oxidoreductase (isomerizing) (rxn15466_c0), EC 1.1.1.86, 1.1.1.89
   NADP + (2R)-2,3-dihydroxy-3-methylbutanoate <=> H+ + NADPH + (2S)-2-hydroxy-2-methyl-3-oxobutanoate  (cytosol)
   Genes: NOEMGP_05720

5. (S)-2-Acetolactate pyruvate-lyase (carboxylating) (rxn15491_c0), EC 2.2.1.6, 4.1.3.18
   TPP + (2S)-2-hydroxy-2-methyl-3-oxobutanoate <=> Pyruvate + 2-Hydroxyethyl-ThPP  (cytosol)
   Genes: NOEMGP_05725 and (NOEMGP_08395 or NOEMGP_08555 or NOEMGP_13020 or NOEMGP_13055 or NOEMGP_20030)

6. pyruvate:pyruvate acetaldehydetransferase (decarboxylating) (rxn00003_c0), EC 2.2.1.6, 4.1.3.18
   H+ + 2 Pyruvate => CO2 + ALCTT  (cytosol)
   Genes: NOEMGP_05725 and (NOEMGP_08395 or NOEMGP_08555 or NOEMGP_13020 or NOEMGP_13055 or NOEMGP_20030)
   KEGG R00006; MetaNetX MNXR106335

7. 2-Acetolactate pyruvate-lyase (carboxylating) (rxn02185_c0), EC 2.2.1.6, 4.1.3.18
   ALCTT + TPP <=> Pyruvate + 2-Hydroxyethyl-ThPP  (cytosol)
   Genes: NOEMGP_05725 and (NOEMGP_08395 or NOEMGP_08555 or NOEMGP_13020 or NOEMGP_13055 or NOEMGP_20030)
   KEGG R03050; MetaNetX MNXR107912

8. pyruvate:thiamin diphosphate acetaldehydetransferase (decarboxylating) (rxn00011_c0), EC 2.2.1.6, 4.1.3.18
   H+ + Pyruvate + TPP => CO2 + 2-Hydroxyethyl-ThPP  (cytosol)
   Genes: NOEMGP_05725 and (NOEMGP_08395 or NOEMGP_08555 or NOEMGP_13020 or NOEMGP_13055 or NOEMGP_20030)
   KEGG R00014; MetaNetX MNXR102428

9. (S)-2-Aceto-2-hydroxybutanoate pyruvate-lyase (carboxylating) (rxn03194_c0), EC 2.2.1.6, 4.1.3.18
   2-Hydroxyethyl-ThPP + 2-Oxobutyrate <=> TPP + 2-Aceto-2-hydroxybutanoate  (cytosol)
   Genes: NOEMGP_05725 and (NOEMGP_08395 or NOEMGP_08555 or NOEMGP_13020 or NOEMGP_13055 or NOEMGP_20030)

10. (S)-2-Aceto-2-hydroxybutanoate:NADP+ oxidoreductase (isomerizing) (rxn03436_c0), EC 1.1.1.86, 1.1.1.89
   2-Aceto-2-hydroxybutanoate <=> (R)-3-Hydroxy-3-methyl-2-oxopentanoate  (cytosol)
   Genes: NOEMGP_05720

11. (R)-2,3-Dihydroxy-3-methylpentanoate:NADP+ oxidoreductase (isomerizing) (rxn03435_c0), EC 1.1.1.86, 1.1.1.89
   NADP + 2,3-Dihydroxy-3-methylvalerate <=> H+ + NADPH + (R)-3-Hydroxy-3-methyl-2-oxopentanoate  (cytosol)
   Genes: NOEMGP_05720

12. ketol-acid reductoisomerase (2-Acetolactate) (rxn08764_c0), EC 1.1.1.86, 1.1.1.89
   H+ + NADPH + 2-Aceto-2-hydroxybutanoate <=> NADP + 2,3-Dihydroxy-3-methylvalerate  (cytosol)
   Genes: NOEMGP_05720

13. (R)-2,3-Dihydroxy-3-methylpentanoate hydro-lyase (rxn03437_c0), EC 4.2.1.9
   2,3-Dihydroxy-3-methylvalerate => H2O + 3MOP  (cytosol)
   Genes: NOEMGP_08400 or NOEMGP_12845

14. dihydroxy-acid dehydratase (2,3-dihydroxy-3-methylpentanoate) (rxn09889_c0), EC 4.2.1.9
   2,3-Dihydroxy-3-methylvalerate => H2O + (R)-2-Oxo-3-methylpentanoate  (cytosol)
   Genes: NOEMGP_08400 or NOEMGP_12845

15. pyruvate:2-oxobutanoate acetaldehydetransferase (decarboxylating) (rxn08043_c0), EC 2.2.1.6, 4.1.3.18
   H+ + Pyruvate + 2-Oxobutyrate => CO2 + 2-Aceto-2-hydroxybutanoate  (cytosol)
   Genes: NOEMGP_05725 and (NOEMGP_08395 or NOEMGP_08555 or NOEMGP_13020 or NOEMGP_13055 or NOEMGP_20030)

16. pyruvate:pyruvate acetaldehydetransferase (decarboxylating) (rxn15021_c0), EC 2.2.1.6, 4.1.3.18
   H+ + 2 Pyruvate => CO2 + (2S)-2-hydroxy-2-methyl-3-oxobutanoate  (cytosol)
   Genes: NOEMGP_05725 and (NOEMGP_08395 or NOEMGP_08555 or NOEMGP_13020 or NOEMGP_13055 or NOEMGP_20030)

17. (S)-2-Acetolactate methylmutase (rxn15511_c0), EC 1.1.1.86, 1.1.1.89
   (2S)-2-hydroxy-2-methyl-3-oxobutanoate <=> 2-Oxo-3-hydroxyisovalerate  (cytosol)
   Genes: NOEMGP_05720

18. (R)-2,3-Dihydroxy-3-methylbutanoate:NADP+ oxidoreductase (isomerizing) (rxn03068_c0), EC 1.1.1.86, 1.1.1.89
   NADP + 2,3-Dihydroxy-isovalerate <=> H+ + NADPH + 2-Oxo-3-hydroxyisovalerate  (cytosol)
   Genes: NOEMGP_05720

19. 2,3-Dihydroxy-3-methylbutanoate:NADP+ oxidoreductase (isomerizing) (rxn02186_c0), EC 1.1.1.86, 1.1.1.89
   H+ + ALCTT + NADPH => NADP + 2,3-Dihydroxy-isovalerate  (cytosol)
   Genes: NOEMGP_05720
   KEGG R03051; MetaNetX MNXR107913

20. 2,3-Dihydroxy-3-methylbutanoate hydro-lyase (rxn00898_c0), EC 4.2.1.9
   2,3-Dihydroxy-isovalerate => H2O + 3-Methyl-2-oxobutanoate  (cytosol)
   Genes: NOEMGP_08400 or NOEMGP_12845
   KEGG R01209; MetaNetX MNXR106867

21. (R)-2,3-Dihydroxy-3-methylbutanoate hydro-lyase (rxn15467_c0), EC 4.2.1.9
   (2R)-2,3-dihydroxy-3-methylbutanoate => H2O + 3-Methyl-2-oxobutanoate  (cytosol)
   Genes: NOEMGP_08400 or NOEMGP_12845